One subsystem of Path2Models BMID000000141886, a genome-scale metabolic model of Streptosporangium roseum (strain ATCC 12428 / DSM 43021 / JCM 3005 / NI 9100): 3 reactions and 14 genes.
The model assigns no subsystems; reactions are grouped by the KEGG pathway of their KEGG reaction, so a group may be only a fragment of its pathway. Arrows are two-way because the pipeline did not curate directions.

- H(+) + beta-D-glucose 6-phosphate(2-) + ADP <-> ATP + D-glucopyranose in the intracellular. ATP:D-glucose 6-phosphotransferase (EC 2.7.1.1, 2.7.1.2), encoded by Sros_2476 or Sros_2701 or Sros_3372 or Sros_4996 or Sros_7038 or Sros_8557. KEGG R00299.
- 2 H(+) + flavin mononucleotide + NADPH <-> FMNH2 + NADP(+) in the intracellular. FMNH2:NADP+ oxidoreductase (EC 1.5.1.-, 1.5.1.29, 1.5.1.38, 1.5.1.39), encoded by Sros_3585 or Sros_8273 or MetaCyc_GI0V_3609_MONOMER or MetaCyc_GI0V_5674_MONOMER or MetaCyc_GI0V_8337_MONOMER. KEGG R05706.
- 2 H(+) + NADH(2-) + flavin mononucleotide <-> FMNH2 + NAD(+) in the intracellular. FMNH2:NAD+ oxidoreductase (EC 1.5.1.-, 1.5.1.29, 1.5.1.39, 1.5.1.41, 1.5.1.42), encoded by Sros_3585 or Sros_8273 or MetaCyc_GI0V_2770_MONOMER or MetaCyc_GI0V_5566_MONOMER or MetaCyc_GI0V_5877_MONOMER. KEGG R05705.

Subsystem: Butirosin and neomycin biosynthesis